2420308.3 (emmamglass/PATHGENN): Galactose metabolism
Organism: Streptococcus sp. FDAARGOS_520
16 reactions and 25 genes.
The model file names no subsystems; reactions are grouped by the subsystem or pathway that their identifiers have in BiGG, VMH, KEGG or MetaCyc, so a group may be only a fragment of its pathway.
Identifiers like olo:ADJ70_10450 are KEGG genes, often of other species, which seem to stand in for this genome's matching genes.

1. Protein-N(pai)-phosphohistidine:sugar N(pai)-phosphotransferase (rxn06934_c), EC 2.7.1.69
   Dulcose + Protein N-pros-phosphohistidine <-> Galactitol 1-phosphate + Protein histidine  (cytosol)
   Genes: olo:ADJ70_10450 or laca:LAC1533_1953 or sag:SAG1805 or erh:ERH_0134

2. Protein-N(pai)-phosphohistidine:sugar N(pai)-phosphotransferase (rxn15459_c), EC 2.7.1.69
   beta-Lactose + Protein N-pros-phosphohistidine <-> Lactose-6-phosphate + Protein histidine  (cytosol)
   Genes: sscu:CEP64_06365 or scv:A4G25_04595 or scv:A4G25_04600 or eft:M395_00605

3. Protein-N(pai)-phosphohistidine:N-Acetyl-D-galactosamine N(pai)-phosphotransferase (rxn15728_c), EC 2.7.1.69
   N-Acetyl-beta-D-galactosamine + Protein N-pros-phosphohistidine <-> N-Acetyl-D-galactosamine 6-phosphate + Protein histidine  (cytosol)
   Genes: sag:SAG1902 or sag:SAG1898 or sag:SAG1900 or sag:SAG1899

4. Protein-N(Pai)-Phosphohistidine:D-Galactosamine N(Pai)-Phosphotransferase (rxn11879_c), EC 2.7.1.69
   D-Chondrosamine + Protein N-pros-phosphohistidine <-> D-Galactosamine 6-phosphate + Protein histidine  (cytosol)
   Genes: sag:SAG1902

5. 4-epimerase (rxn38829_c), EC 5.1.3.2
   UDP-glucose <-> UDP-galactose  (cytosol)
   Genes: sag:SAG1923 or erf:FIU90_05980

6. UDPglucose:alpha-D-galactose-1-phosphate uridylyltransferase (rxn00701_c), EC 2.7.7.12
   D-Galactose 1-phosphate + UDP-glucose <-> UDP-galactose + Glucose-1-phosphate  (cytosol)
   Genes: vao:FA707_01720 or tme:Tmel_0076

7. Sucrose Alpha-Glucohydrolase (rxn33488_c), EC 3.2.1.10, 3.2.1.20, 3.2.1.26
   H2O + Sucrose <-> D-Fructose + ALPHA-D-GLUCOSE  (cytosol)
   Genes: cbe:Cbei_0735 or sag:SAG1691

8. Stachyose Fructohydrolase (rxn33560_c), EC 3.2.1.26
   Stachyose + H2O <-> Manninotriose + D-Fructose  (cytosol)
   Genes: sag:SAG1691

9. Raffinose Fructohydrolase (rxn31954_c), EC 3.2.1.26
   Melitose + H2O <-> Melibiose + D-Fructose  (cytosol)
   Genes: sag:SAG1691

10. Lactose galactohydrolase (rxn35560_c), EC 3.2.1.108
   H2O + beta-Lactose <-> beta D-Galactose + ALPHA-D-GLUCOSE  (cytosol)
   Genes: pds:CAY62_04650

11. D-Galactose 6-phosphate ketol-isomerase (rxn02318_c), EC 5.3.1.26
   6-Phospho-D-galactose <-> D-Tagatose 6-phosphate  (cytosol)
   Genes: sag:SAG1931 or sag:SAG1930

12. CTP:D-Tagatose 6-phosphate 1-phosphotransferase (rxn32803_c), EC 2.7.1.11
   D-Tagatose 6-phosphate + CTP <-> CDP + D-Tagatose 1,6-biphosphate + H+  (cytosol)
   Genes: sag:SAG0940

13. ITP:D-Tagatose 6-phosphate 1-phosphotransferase (rxn32571_c), EC 2.7.1.11
   ITP + D-Tagatose 6-phosphate <-> IDP + H+ + D-Tagatose 1,6-biphosphate  (cytosol)
   Genes: sag:SAG0940

14. UTP:D-Tagatose 6-phosphate 1-phosphotransferase (rxn32492_c), EC 2.7.1.11
   UTP + D-Tagatose 6-phosphate <-> UDP + H+ + D-Tagatose 1,6-biphosphate  (cytosol)
   Genes: sag:SAG0940

15. ATP:D-tagatose-6-phosphate 1-phosphotransferase (rxn33087_c), EC 2.7.1.11, 2.7.1.144, 2.7.1.56
   ATP + D-Tagatose 6-phosphate <-> ADP + H+ + D-Tagatose 1,6-biphosphate  (cytosol)
   Genes: sag:SAG0940 or sag:SAG1929

16. D-Tagatose 1,6-Bisphosphate D-Glyceraldehyde-3-Phosphate-Lyase (Glycerone-Phosphate-Forming) (rxn00787_c), EC 4.1.2.40
   D-Tagatose 1,6-biphosphate <-> Glycerone-phosphate + Glyceraldehyde3-phosphate  (cytosol)
   Genes: sus:Acid_1436 or sag:SAG1928

Genes: olo:ADJ70_10450, laca:LAC1533_1953, sag:SAG1805, erh:ERH_0134, sag:SAG0940, sag:SAG1929, sscu:CEP64_06365, scv:A4G25_04595, scv:A4G25_04600, eft:M395_00605, sag:SAG1902, sag:SAG1898, sag:SAG1900, sag:SAG1899, sus:Acid_1436, sag:SAG1928, sag:SAG1923, erf:FIU90_05980, vao:FA707_01720, tme:Tmel_0076, cbe:Cbei_0735, sag:SAG1691, sag:SAG1931, sag:SAG1930, pds:CAY62_04650